Pathway: Protein export - Chlamydia pneumoniae AR39
KEGG pathway cpa03060
Organism: Chlamydia pneumoniae AR39 (Prokaryotes > Bacteria > Chlamydiota > Chlamydia)
Derived from the reference map by orthology, which does not show that the pathway is active here.
Class: Genetic Information Processing > Folding, sorting and degradation

[Genes]
  CP_0118: preprotein translocase SecY subunit [K03076]
  CP_0700: preprotein translocase SecE subunit, putative [K03073]
  CP_0784: hypothetical protein [K03075]
  CP_0186: secDF protein, putative [K12257]
  CP_0982: preprotein translocase, YajC subunit [K03210]
  CP_0448: inner membrane protein, putative [K03217]
  CP_1028: preprotein translocase SecA subunit [K03070; EC 7.4.2.8]
  CP_0658: signal recognition particle protein FFH [K03106; EC 3.6.5.4]
  CP_0887: signal recognition particle protein FtsY [K03110]
  CP_0664: signal peptidase I, putative [K03100; EC 3.4.21.89]
  CP_0217: lipoprotein signal peptidase [K03101; EC 3.4.23.36]
